Pentose and glucuronate interconversions - Acetobacter pasteurianus IFO 3283-26
KEGG pathway apx00040
Organism: Acetobacter pasteurianus IFO 3283-26 (Prokaryotes > Bacteria > Alphaproteobacteria > Acetobacter)
Projected from a reference pathway through KEGG orthologs, so not all of it need apply to this organism.
Only part of this genome's gene assignments is listed here.
Class: Metabolism > Carbohydrate metabolism

## Reactions
* UDP-glucose <=> UDP-glucuronate. UDP-glucose + H2O + 2 NAD+ <=> UDP-glucuronate + 2 NADH + 2 H+ (R00286, EC 1.1.1.22). Catalysed by UDPglucose 6-dehydrogenase: APA26_17690.
* D-Glucose 1-phosphate => UDP-glucose. UTP + D-Glucose 1-phosphate <=> Diphosphate + UDP-glucose (R00289, EC 2.7.7.9). Catalysed by UTP--glucose-1-phosphate uridylyltransferase: APA26_11170.
* D-Fructuronate <=> D-Mannonate. D-Mannonate + NAD+ <=> D-Fructuronate + NADH + H+ (R02454, EC 1.1.1.57). Catalysed by fructuronate reductase: APA26_40070.
* D-Ribulose 5-phosphate <=> D-Xylulose 5-phosphate (R01529, EC 5.1.3.1). Catalysed by ribulose-phosphate 3-epimerase: APA26_08750.
